A KEGG organism pathway
Organism: Lactiplantibacillus plantarum B21 (Prokaryotes > Bacteria > Bacilli > Lactiplantibacillus)
Projected from a reference pathway through KEGG orthologs, so not all of it need apply to this organism.

Interactions and regulation (reference wiring, genes placed by orthology)
  SH83_01815 [agrC] group (SH83_01815 [agrC], SH83_05625 [agrC], SH83_12810 [agrC], SH83_12905 [agrC], SH83_14815 [agrC]) activates SH83_01820 [agrA] group (SH83_01820 [agrA], SH83_01835 [agrA], SH83_05630 [agrA], SH83_11240 [agrA], SH83_12900 [agrA], SH83_14810 [agrA]) by phosphorylation.
  SH83_01820 [agrA] group induces expression of SH83_01820 [agrA] group, SH83_01815 [agrC] group and SH83_14825 [agrB].
  SH83_01820 [agrA] group induces expression of SH83_01855 [blpA].
  SH83_03115 [luxS] is linked to R-THMF (relation type not given).
  SH83_14825 [agrB] is linked to SH83_01815 [agrC] group via GBAP.

Genes
  SH83_03115: S-ribosylhomocysteine lyase [K07173; EC 4.4.1.21]
  SH83_06865: anthranilate synthase subunit I [K01657; EC 4.1.3.27]
  SH83_06870: anthranilate synthase subunit II [K01658; EC 4.1.3.27]
  SH83_14150: glutamate decarboxylase [K01580; EC 4.1.1.15]
  SH83_12505: branched-chain amino acid ABC transporter substrate-binding protein [K01999]
  SH83_12500: ABC transporter permease [K01997]
  SH83_12495: branched-chain amino acid ABC transporter permease [K01998]
  SH83_12490: branched-chain amino acid ABC transporter ATP-binding protein [K01995]
  SH83_12485: amino acid ABC transporter ATPase [K01996]
  SH83_05930: pyrimidine reductase [K11752; EC 3.5.4.26, 1.1.1.193]
  SH83_11350: membrane protein [K09936]
  SH83_14825: accessory gene regulator AgrB [K07813]
  SH83_01815: histidine kinase [K07706; EC 2.7.13.3]
  SH83_05625: histidine kinase [K07706; EC 2.7.13.3]
  SH83_12810: histidine kinase [K07706; EC 2.7.13.3]
  SH83_12905: histidine kinase [K07706; EC 2.7.13.3]
  SH83_14815: histidine kinase [K07706; EC 2.7.13.3]
  SH83_01820: transcriptional regulator [K07707]
  SH83_01835: transcriptional regulator [K07707]
  SH83_05630: transcriptional regulator [K07707]
  SH83_11240: transcriptional regulator [K07707]
  SH83_12900: transcriptional regulator [K07707]
  SH83_14810: transcriptional regulator [K07707]
  SH83_00080: peptide ABC transporter substrate-binding protein [K15580]
  SH83_00390: peptide ABC transporter substrate-binding protein [K15580]
  SH83_00845: peptide ABC transporter substrate-binding protein [K15580]
  SH83_00850: peptide ABC transporter substrate-binding protein [K15580]
  SH83_03150: peptide ABC transporter substrate-binding protein [K15580]
  SH83_05240: peptide ABC transporter substrate-binding protein [K15580]
  SH83_15295: ABC transporter substrate-binding protein [K15580]
  SH83_05245: peptide ABC transporter permease [K15581]
  SH83_05250: peptide ABC transporter permease [K15582]
  SH83_05255: peptide ABC transporter ATP-binding protein [K15583]
  SH83_05260: peptide ABC transporter substrate-binding protein [K10823]
  SH83_01855: peptide ABC transporter ATP-binding protein [K20344]
  SH83_06445: OxaA-like protein precursor [K03217]
  SH83_15300: hypothetical protein [K03217]
  SH83_02680: preprotein translocase subunit SecE [K03073]
  SH83_03210: preprotein translocase subunit SecG [K03075]
  SH83_04370: preprotein translocase subunit SecY [K03076]
  SH83_09810: preprotein translocase subunit YajC [K03210]
  SH83_02925: preprotein translocase subunit SecA [K03070; EC 7.4.2.8]
  SH83_06800: cell division protein FtsY [K03110]
  SH83_06810: signal recognition particle [K03106; EC 3.6.5.4]

This pathway is Quorum sensing - Lactiplantibacillus plantarum B21.
KEGG pathway lpb02024
Class: Cellular Processes > Cellular community - prokaryotes
